Model Exported from COBRA Toolbox (emilpaulitz/PCM): MetaCyc:glycolysis IV
Organism: an organism or community that the file does not name
8 reactions and 23 genes.

reaction | equation | compartment | EC | gene rule | PMID
2-phospho-D-glycerate hydro-lyase (phosphoenolpyruvate-forming) | 2-Phosphoglycerate <=> H2O, water + Phosphoenolpyruvate | chloroplast | 4.2.1.11 | LOC25486813 or lcl_NC_053043.1_prot_XP_013463993.1_2615 | -
Pyr kinase | Adenosine 5-diphosphate + Phosphoenolpyruvate + H+, proton => Adenosine 5-triphosphate + Pyruvate | chloroplast | 2.7.1.40 | (At1g32440 and At3g22960) or (At3g22960 and At5g52920) | -
ATP:D-fructose-6-phosphate 1-phosphotransferase | Adenosine 5-triphosphate + H+, proton + D-Fructose 6-phosphate => Adenosine 5-diphosphate + Fructose 1,6-bisphosphate | chloroplast | 2.7.1.11 | LOC11410489 or LOC11423706 or lcl_NC_053049.1_prot_XP_003628914.1_2867 | -
ATP:3-phospho-D-glycerate 1-phosphotransferase | Adenosine 5-triphosphate + 3-Phosphoglycerate <=> Adenosine 5-diphosphate + 3-Phospho-D-glyceroyl phosphate | chloroplast | 2.7.2.3 | LOC11421966 or lcl_NC_053043.1_prot_XP_003596091.1_2852 or lcl_NC_053043.1_prot_XP_003596092.1_2853 or lcl_NC_053043.1_prot_XP_003596093.1_2854 | -
D-glyceraldehyde-3-phosphate:NAD+ oxidoreductase (phosphorylating) | NAD+ + Orthophosphate + Glyceraldehyde 3-phosphate <=> NADH + H+, proton + 3-Phospho-D-glyceroyl phosphate | chloroplast | 1.2.1.12, 1.2.1.59 | LOC11425454 | -
D-fructose-1,6-bisphosphate D-glyceraldehyde-3-phosphate-lyase (glycerone-phosphate-forming) | Fructose 1,6-bisphosphate <=> 4 H+, proton + Dihydroxyacetone phosphate + Glyceraldehyde 3-phosphate | chloroplast | 4.1.2.13 | LOC11445395 or LOC25485453 or LOC25492390 or lcl_NC_053042.1_prot_XP_013470121.1_5684 or lcl_NC_053045.1_prot_XP_003607065.1_2858 or lcl_NC_053045.1_prot_XP_013455946.2_2189 | -
D-glyceraldehyde-3-phosphate aldose-ketose-isomerase | Glyceraldehyde 3-phosphate <=> Dihydroxyacetone phosphate | chloroplast | 5.3.1.1 | LOC25499344 or lcl_NC_053048.1_prot_XP_013450029.1_4142 | -
D-phosphoglycerate 2,3-phosphomutase | 2-Phosphoglycerate <=> 3-Phosphoglycerate | chloroplast | 5.4.2.11, 5.4.2.12 | LOC25489422 or lcl_NC_053044.1_prot_XP_013460855.1_3040 | -